Fructose and mannose metabolism in an organism or community that the file does not name
Subsystem of NP_bin_50_pep (JianfengLiu1/Biohydrogen_GEMs_iMeta), a genome-scale metabolic model of an organism or community that the file does not name. It holds 5 reactions and 2 genes.
The model file names no subsystems; reactions are grouped by the subsystem or pathway that their identifiers have in BiGG, VMH, KEGG or MetaCyc, so a group may be only a fragment of its pathway.

1. CD6P
   CTP + D-Fructose 6-phosphate → CDP + D-Fructose 1,6-bisphosphate + H+  (cytosol)
   Genes: NP_bin_50_GM001213

2. ID6P
   D-Fructose 6-phosphate + ITP → D-Fructose 1,6-bisphosphate + H+ + IDP  (cytosol)
   Genes: NP_bin_50_GM001213

3. Mannose 1 phosphate guanylyltransferase (MAN1PT), EC 2.7.7.13
   GTP + H+ + D-Mannose 1-phosphate → GDP-D-mannose + Diphosphate  (cytosol)
   Genes: NP_bin_50_GM000674

4. UTP:D-fructose-6-phosphate 1-phosphotransferase EC:2.7.1.11 (r0191)
   D-Fructose 6-phosphate + UTP → D-Fructose 1,6-bisphosphate + H+ + UDP  (cytosol)
   Genes: NP_bin_50_GM001213

5. A6PAG
   ATP + D-Galactose → ADP + D-Galactose 6-phosphate + H+  (cytosol)